Path2Models BMID000000142017: Sesquiterpenoid and triterpenoid biosynthesis
Organism: Clostridium kluyveri (strain ATCC 8527 / DSM 555 / NCIMB 10680)
1 reaction.
The model assigns no subsystems; reactions are grouped by the KEGG pathway of their KEGG reaction, so a group may be only a fragment of its pathway. Arrows are two-way because the pipeline did not curate directions.

- H(+) + (2E,6E)-farnesal + NADPH ⇌ (2E,6E)-farnesol + NADP(+) in the intracellular. 2-trans,6-trans-farnesol:NADP+ 1-oxidoreductase (EC 1.1.1.216), no gene assigned. KEGG R03264.